2702.334 (emmamglass/Gardnerella_Pangenome): Methane metabolism
Organism: Gardnerella vaginalis
3 reactions and 3 genes.
The model file names no subsystems; reactions are grouped by the subsystem or pathway that their identifiers have in BiGG, VMH, KEGG or MetaCyc, so a group may be only a fragment of its pathway.
Identifiers like gva:HMPREF0424_0114 are KEGG genes, often of other species, which seem to stand in for this genome's matching genes.

1. Fructose-Bisphosphate Aldolase, Putative, EC 4.1.2.13
   Glycerone-phosphate + Glyceraldehyde3-phosphate <=> D-fructose-1,6-bisphosphate  (cytosol)
   Genes: gva:HMPREF0424_0114

2. carbon-monoxide,water:ferredoxin oxidoreductase, EC 1.2.7.4
   CO2 + 3 H+ + Reducedferredoxin <=> CO + H2O + Oxidizedferredoxin  (cytosol)
   Genes: cthm:CFE_0172

3. 5,10-methylenetetrahydromethanopterin:glycine hydroxymethyltransferase, EC 2.1.2.-, 2.1.2.1
   H4MPT + L-Serine <=> 5,10-Methylenetetrahydromethanopterin + H2O + Glycine  (cytosol)
   Genes: emt:CPZ25_004365

Genes: gva:HMPREF0424_0114, cthm:CFE_0172, emt:CPZ25_004365